One subsystem of BiGGr 562_13960, a genome-scale metabolic model of Escherichia coli (genome 562.13960): 16 reactions and 16 genes.
The model file names no subsystems; reactions are grouped by the subsystem or pathway that their identifiers have in BiGG, VMH, KEGG or MetaCyc, so a group may be only a fragment of its pathway.

- (2R,3S)-3-isopropylmalate(2-) + NAD(1-) -> (2S)-2-isopropyl-3-oxosuccinate(2-) + hydron + NADH(2-) in the cytosol. 3-isopropylmalate dehydrogenase (EC 1.1.1.85), encoded by JNBFECAK_00072 or JNBFECAK_01805.
- (2S)-2-isopropyl-3-oxosuccinate(2-) + hydron -> 4-methyl-2-oxopentanoate + carbon dioxide in the cytosol. 2-Oxo-4-methyl-3-carboxypentanoate decarboxylation (EC 1.1.1.85), spontaneous (no gene).
- 4-methyl-2-oxopentanoate + L-glutamate(1-) -> 2-oxoglutarate(2-) + L-leucine zwitterion in the cytosol. leucine transaminase (irreversible) (EC 2.6.1.42, 2.6.1.6, 2.6.1.67), encoded by JNBFECAK_03763 or JNBFECAK_04050.
- 2-oxoglutarate(2-) + L-isoleucine zwitterion <-> (S)-3-methyl-2-oxovalerate + L-glutamate(1-) in the cytosol. isoleucine transaminase (EC 2.6.1.42), encoded by JNBFECAK_03763.
- 2-oxoglutarate(2-) + L-valine zwitterion <-> 3-methyl-2-oxobutanoate + L-glutamate(1-) in the cytosol. valine transaminase (EC 2.6.1.42, 2.6.1.6), encoded by JNBFECAK_03763.
- 3-methyl-2-oxobutanoate + acetyl-CoA(4-) + water -> (2S)-2-isopropylmalate(2-) + coenzyme A(4-) + hydron in the cytosol. 2-isopropylmalate synthase (EC 2.3.3.13), encoded by JNBFECAK_00073.
- 2-isopropylmaleate(2-) + water <-> (2S)-2-isopropylmalate(2-) in the cytosol. 2-isopropylmalate hydratase (EC 4.2.1.33), encoded by JNBFECAK_00070 and JNBFECAK_00071.
- 2-oxobutanoate + hydron + pyruvate -> (S)-2-acetyl-2-hydroxybutanoate + carbon dioxide in the cytosol. 2-aceto-2-hydroxybutanoate synthase (EC 2.2.1.6), encoded by (JNBFECAK_03664 and JNBFECAK_03665) or (JNBFECAK_00075 and JNBFECAK_00076).
- (S)-2-acetyl-2-hydroxybutanoate + hydron + NADPH(4-) <-> (2R,3R)-2,3-dihydroxy-3-methylpentanoate + NADP(3-) in the cytosol. ketol-acid reductoisomerase (2-Acetolactate) (EC 1.1.1.86), encoded by JNBFECAK_03767.
- (2R,3R)-2,3-dihydroxy-3-methylpentanoate -> (S)-3-methyl-2-oxovalerate + water in the cytosol. Dihydroxy-acid dehydratase (2,3-dihydroxy-3-methylpentanoate) (EC 4.2.1.9), encoded by JNBFECAK_03764.
- (R)-2,3-dihydroxy-3-methylbutanoate + NADP(3-) <-> (2S)-2-hydroxy-2-methyl-3-oxobutanoate + hydron + NADPH(4-) in the cytosol. ketol-acid reductoisomerase (2,3-dihydroxy-3-methylbutanoate) (EC 1.1.1.383, 1.1.1.86), encoded by JNBFECAK_03767.
- hydron + 2 pyruvate -> (2S)-2-hydroxy-2-methyl-3-oxobutanoate + carbon dioxide in the cytosol. acetolactate synthase (EC 2.2.1.6), encoded by (JNBFECAK_00075 and JNBFECAK_00076) or (JNBFECAK_03664 and JNBFECAK_03665).
- 3-methyl-2-oxobutanoate + L-alanine <-> pyruvate + L-valine zwitterion in the cytosol. Valine-pyruvate aminotransferase (EC 2.6.1.66), encoded by JNBFECAK_03562.
- (R)-2,3-dihydroxy-3-methylbutanoate -> 3-methyl-2-oxobutanoate + water in the cytosol. dihydroxy-acid dehydratase (2,3-dihydroxy-3-methylbutanoate) (EC 4.2.1.9), encoded by JNBFECAK_03764.
- (2R,3S)-3-isopropylmalate(2-) <-> 2-isopropylmaleate(2-) + water in the cytosol. 3-isopropylmalate dehydratase (EC 4.2.1.33), encoded by JNBFECAK_00070 and JNBFECAK_00071.
- L-threonine zwitterion -> 2-oxobutanoate + ammonium in the cytosol. L-threonine deaminase (EC 4.3.1.19), encoded by JNBFECAK_03765 or JNBFECAK_03103.

Genes: JNBFECAK_03763, JNBFECAK_00070, JNBFECAK_00071, JNBFECAK_03664, JNBFECAK_03665, JNBFECAK_00075, JNBFECAK_00076, JNBFECAK_03764, JNBFECAK_04050, JNBFECAK_00072, JNBFECAK_01805, JNBFECAK_03767, JNBFECAK_00073, JNBFECAK_03765, JNBFECAK_03103, JNBFECAK_03562

Subsystem: Valine, leucine, and isoleucine metabolism